One subsystem of AGORA2 Proteus mirabilis PR03, a genome-scale metabolic model of Proteus mirabilis PR03, version 2.01: 15 reactions and 16 genes.
Reactions are grouped by the subsystem they have in other AGORA2 strains.

1. ATP phosphoribosyltransferase, EC 2.4.2.17
   ATP + 5-Phospho-alpha-D-ribose 1-diphosphate -> Diphosphate + 1-(5-Phosphoribosyl)-ATP  (cytoplasm)
   Genes: 1279010.3.2772_1.peg
   MetaNetX MNXR68424

2. phosphoribosyl-ATP pyrophosphatase, EC 3.6.1.31
   H2O + 1-(5-Phosphoribosyl)-ATP -> H+ + Diphosphate + 1-(5-Phosphoribosyl)-AMP  (cytoplasm)
   Genes: 1279010.3.2779_5_4.peg
   MetaNetX MNXR4426

3. phosphoribosyl-AMP cyclohydrolase, EC 3.5.4.19
   H2O + 1-(5-Phosphoribosyl)-AMP -> 1-(5-Phosphoribosyl)-5-[(5-phosphoribosylamino)methylideneamino]imidazole-4-carboxamide  (cytoplasm)
   Genes: 1279010.3.2779_5_4.peg
   MetaNetX MNXR4424

4. 1-(5-phosphoribosyl)-5-[(5-phosphoribosylamino)methylideneamino)imidazole-4-carboxamide isomerase, EC 5.3.1.16
   1-(5-Phosphoribosyl)-5-[(5-phosphoribosylamino)methylideneamino]imidazole-4-carboxamide <-> 5-[(5-phospho-1-deoxyribulos-1-ylamino)methylideneamino]-1-(5-phosphoribosyl)imidazole-4-carboxamide  (cytoplasm)
   Genes: 1279010.3.2777_6.peg
   MetaNetX MNXR4439

5. Imidazole-glycerol-3-phosphate synthase, EC 2.4.2.-
   L-glutamine + 5-[(5-phospho-1-deoxyribulos-1-ylamino)methylideneamino]-1-(5-phosphoribosyl)imidazole-4-carboxamide -> 5-Amino-1-(5-Phospho-D-ribosyl)imidazole-4-carboxamide + D-erythro-1-(Imidazol-4-yl)glycerol 3-phosphate + L-glutamate + H+  (cytoplasm)
   Genes: 1279010.3.2776_7.peg
   MetaNetX MNXR31741

6. imidazoleglycerol-phosphate dehydratase, EC 4.2.1.19
   D-erythro-1-(Imidazol-4-yl)glycerol 3-phosphate -> H2O + 3-(Imidazol-4-yl)-2-oxopropyl phosphate  (cytoplasm)
   Genes: 1279010.3.2775_11_8.peg
   MetaNetX MNXR3090

7. Histidinol-phosphate aminotransferase (EC 2.6.1.9)
   2-Oxoglutarate + L-Histidinol phosphate <-> L-glutamate + 3-(Imidazol-4-yl)-2-oxopropyl phosphate  (cytoplasm)
   Genes: 1279010.3.2774_9.peg
   MetaNetX MNXR31722

8. formimidoylglutamase, EC 3.5.3.8
   N-Formimidoyl-L-glutamate + H2O + H+ -> Formamide + L-glutamate  (cytoplasm)
   Genes: G420_RS0116040
   MetaNetX MNXR33152

9. histidinol-phosphatase, EC 3.1.3.15
   H2O + L-Histidinol phosphate -> L-Histidinol + phosphate  (cytoplasm)
   Genes: 1279010.3.2775_11_8.peg
   MetaNetX MNXR2969

10. histidinol dehydrogenase, EC 1.1.1.23
   H2O + L-Histidinol + 2 NAD+ -> 3 H+ + L-histidine + 2 NADH  (cytoplasm)
   Genes: 1279010.3.2773_15.peg
   MetaNetX MNXR2968

11. Histidine Decarboxylase, EC 4.1.1.22, 4.1.1.28
   H+ + L-histidine -> CO2 + Histamine  (cytoplasm)
   Genes: WP_004246402.1 or G420_RS0101265
   Rhea 20843; KEGG R01167; MetaNetX MNXR100581

12. L-histidinol:NAD+ oxidoreductase
   L-Histidinol + NAD+ <-> H+ + L-Histidinal + NADH  (cytoplasm)
   Genes: G420_RS0114245 or WP_017827734.1 or WP_017827734.1 or G420_RS0114245
   MetaNetX MNXR58251

13. L-histidinal:NAD+ oxidoreductase
   H2O + L-Histidinal + NAD+ -> 2 H+ + L-histidine + NADH  (cytoplasm)
   Genes: G420_RS0114245 or WP_017827734.1 or G420_RS0114245 or WP_017827734.1
   MetaNetX MNXR59227

14. Imidazole Acetaldeyde Dehydrogenase, EC 1.2.1.3
   H2O + imidazole-4-acetaldehyde + NAD+ -> 2 H+ + imidazol-4-ylacetate + NADH  (cytoplasm)
   Genes: WP_004244174.1 or WP_004243268.1 or G420_RS0104945
   Rhea 31062; KEGG R04065; MetaNetX MNXR95745

15. N-Formyl-L-aspartate amidohydrolase
   H2O + N-Formyl-L-aspartate <-> L-aspartate + Formate  (cytoplasm)
   Genes: G420_RS0115545

Subsystem: Histidine metabolism